One subsystem of Path2Models BMID000000141181, a genome-scale metabolic model of Corynebacterium diphtheriae (strain ATCC 700971 / NCTC 13129 / Biotype gravis): 7 reactions and 6 genes.
The model assigns no subsystems; reactions are grouped by the KEGG pathway of their KEGG reaction, so a group may be only a fragment of its pathway. Arrows are two-way because the pipeline did not curate directions.

1. Hydrogen selenide:NADP+ oxidoreductase, EC 1.8.1.2, 1.8.1.9
   2 H(+) + 3 H2O + 3 NADP(+) + hydrogen selenide <-> 5 H(+) + selenous acid + 3 NADPH  (intracellular)
   Genes: DIP2373

2. Selenomethionine:tRNAMet ligase (AMP-forming), EC 6.1.1.10
   diphosphate(3-) + AMP + Sem-tRNA(Met) <-> L-selenomethionine + ATP + tRNA(Met)  (intracellular)
   Genes: DIP0872

3. 5-methyltetrahydropteroyltri-L-glutamate:L-selenohomocysteine Se-methyltransferase, EC 2.1.1.13, 2.1.1.14
   5 H(+) + L-selenomethionine + tetrahydropteroyltri-L-glutamate(4-) <-> 5 H(+) + selenohomocysteine + 5-methyltetrahydropteroyltri-L-glutamate(4-)  (intracellular)
   Genes: DIP1259 or DIP2167

4. Selenocystathionine L-homocysteine-lyase (deaminating), EC 4.4.1.8
   2 H(+) + NH4(+) + pyruvate + selenohomocysteine <-> 2 H(+) + L-selenocystathionine + H2O  (intracellular)
   Genes: DIP1736

5. L-selenocysteine selenide-lyase (L-alanine-forming), EC 4.4.1.16
   H(+) + L-alanine zwitterion + an oxidized electron acceptor + hydrogen selenide <-> AH2 + L-selenocysteine zwitterion  (intracellular)
   Genes: DIP1292

6. Se-methyl-L-selenocysteine methaneselenol-lyase (deaminating; pyruvate-forming), EC 4.4.1.16
   H2O + Se-methyl-L-selenocysteine zwitterion <-> NH4(+) + pyruvate + methylselenol  (intracellular)
   Genes: DIP1292

7. methaneselenol:NADP+ oxidoreductase, EC 1.8.1.9
   2 H2O + 2 NADP(+) + methylselenol <-> 2 H(+) + Methylselenic acid + 2 NADPH  (intracellular)
   Genes: DIP2373

Subsystem: Selenocompound metabolism